Cardiolipin Biosynthesis CL(i-12:0/18:0/19:0/24:0) (SMP0697502)

Organism: Rattus norvegicus
Category: Metabolite Pathway / Metabolic
Propagated by homology from SMP0239915

Summary:
Cardiolipin (CL) is an important component of the inner mitochondrial membrane where it constitutes about 20% of the total lipid composition. It is essential for the optimal function of numerous enzymes that are involved in mitochondrial energy metabolism (Wikipedia). Cardiolipin biosynthesis occurs mainly in the mitochondria, but there also exists an alternative synthesis route for CDP-diacylglycerol that takes place in the endoplasmic reticulum. This second route may supplement this pathway. All membrane-localized enzymes are coloured dark green in the image. First, dihydroxyacetone phosphate (or glycerone phosphate) from glycolysis is used by the cytosolic enzyme glycerol-3-phosphate dehydrogenase [NAD(+)] to synthesize sn-glycerol 3-phosphate. Second, the mitochondrial outer membrane enzyme glycerol-3-phosphate acyltransferase esterifies an acyl-group to the sn-1 position of sn-glycerol 3-phosphate to form 1-acyl-sn-glycerol 3-phosphate (lysophosphatidic acid or LPA). Third, the enzyme 1-acyl-sn-glycerol-3-phosphate acyltransferase converts LPA into phosphatidic acid (PA or 1,2-diacyl-sn-glycerol 3-phosphate) by esterifying an acyl-group to the sn-2 position of the glycerol backbone. PA is then transferred to the inner mitochondrial membrane to continue cardiolipin synthesis. Fourth, magnesium-dependent phosphatidate cytidylyltransferase catalyzes the conversion of PA into CDP-diacylglycerol. Fifth, CDP-diacylglycerol--glycerol-3-phosphate 3-phosphatidyltransferase synthesizes phosphatidylglycerophosphate (PGP). Sixth, phosphatidylglycerophosphatase and protein-tyrosine phosphatase dephosphorylates PGP to form phosphatidylglycerol (PG). Last, cardiolipin synthase catalyzes the synthesis of cardiolipin by transferring a phosphatidyl group from a second CDP-diacylglycerol to PG. It requires a divalent metal cation cofactor.

References:
PMID 15057822, PMID 22673903, PMID 15489334, PMID 15632090